Cardiolipin Biosynthesis CL(14:0/14:1(9Z)/18:0/22:0) (SMP0007745, PW008603)

Organism: Saccharomyces cerevisiae
Category: Metabolic

Steps:
1. Hydrogen Ion + Glycerone phosphate + NADPH => NADP + Glycerol 3-phosphate
2. (2E)-Hexadecenoyl-CoA + Glycerol 3-phosphate => Coenzyme A + 1-palmitoylglycerol 3-phosphate; enzyme: Glycerol-3-phosphate O-acyltransferase (GPT2, SCT1)
3. Palmityl-CoA + 1-palmitoylglycerol 3-phosphate => Coenzyme A + PA(14:0/14:1(9Z)); enzyme: oleoyl-CoA: lysophosphatidate acyltransferase (LOA1, ALE1, TGL4, SLC1, TGL5)
4. Transport: PA(14:0/14:1(9Z)) [Mitochondrial Outer Membrane] => PA(14:0/14:1(9Z)) [Inner Membrane]; transporter: Ups1/Mdm35p heterodimer (UPS1, MDM35)
5. Transport: PA(14:0/14:1(9Z)) [Endoplasmic Reticulum] => PA(14:0/14:1(9Z)) [Mitochondrial Outer Membrane]; transporter: ERMES COMPLEX (MMM1, MDM12, MDM10, MDM34)
6. PA(14:0/14:1(9Z)) + Cytidine triphosphate + Hydrogen Ion => CDP-DG(14:0/14:1(9Z)) + Pyrophosphate; enzyme: Phosphatidate cytidylyltransferase (CDS1, TAM41); EC 2.7.7.41
7. CDP-DG(14:0/14:1(9Z)) + Glycerol 3-phosphate => Cytidine monophosphate + PGP(16:0/16:0) + Hydrogen Ion; enzyme: CDP-diacylglycerol--glycerol-3-phosphate 3-phosphatidyltransferase (PGS1); EC 2.7.8.5
8. Water + PGP(16:0/16:0) => PG(16:0/16:0) + Phosphate; enzyme: Phosphatidylglycerophosphatase GEP4, mitochondrial (GEP4); EC 3.1.3.27
9. PG(16:0/16:0) + CDP-DG(18:0/22:0) => Cytidine monophosphate + Hydrogen Ion + CL(14:0/14:1(9Z)/18:0/22:0); enzyme: Cardiolipin synthase (CMP-forming) (CRD1); EC 2.7.8.41
10. CL(14:0/14:1(9Z)/18:0/22:0) => CL(14:0/14:1(9Z)/18:0/22:0) (the change is not specified)
11. CL(14:0/14:1(9Z)/18:0/22:0) => 1-MLCL(0:0/14:0/14:1(9Z)/18:0); enzyme: lipase Cldp1 (CENPK1137D_3078)
12. 1-MLCL(0:0/14:0/14:1(9Z)/18:0) => 2-MLCL(14:0/14:1(9Z)/18:0/0:0)
13. 2-MLCL(14:0/14:1(9Z)/18:0/0:0) => 2-MLCL(14:0/14:1(9Z)/18:0/0:0) (the change is not specified)
14. 2-MLCL(14:0/14:1(9Z)/18:0/0:0) => CL(14:0/14:1(9Z)/18:0/22:0); enzyme: transacylase Taz1p (CENPK1137D_1833)

Proteins:
Glycerol-3-phosphate O-acyltransferase 2 (GPT2, P36148); Glycerol-3-phosphate O-acyltransferase 1 (SCT1, P32784); acyl-CoA:lyso-phospholipid acyltransferase (ALE1, Q08548); Probable 1-acyl-sn-glycerol-3-phosphate acyltransferase (SLC1, P33333); Lipase 4 (TGL4, P36165); Lysophosphatidic acid:oleoyl-CoA acyltransferase 1 (LOA1, Q06508); Lipase 5 (TGL5, Q12043); CDP-diacylglycerol--glycerol-3-phosphate 3-phosphatidyltransferase (PGS1, P25578); Phosphatidate cytidylyltransferase, mitochondrial (TAM41, P53230); Phosphatidylglycerophosphatase GEP4, mitochondrial (GEP4, P38812); Protein UPS1, mitochondrial (UPS1, Q05776); Mitochondrial distribution and morphology protein 34 (MDM34, P53083); Phosphatidate cytidylyltransferase (CDS1, P38221); Mitochondrial distribution and morphology protein 35 (MDM35, O60200); Maintenance of mitochondrial morphology protein 1 (MMM1, P41800); Mitochondrial distribution and morphology protein 10 (MDM10, P18409); Mitochondrial distribution and morphology protein 12 (MDM12, Q92328); Cardiolipin synthase (CMP-forming) (CRD1, Q07560); lipase Cldp1 (CENPK1137D_3078, N1P9W4); transacylase Taz1p (CENPK1137D_1833, N1NWI7)

Metabolites:
(2E)-Hexadecenoyl-CoA; 1-MLCL(0:0/14:0/14:1(9Z)/18:0); 1-palmitoylglycerol 3-phosphate; 2-MLCL(14:0/14:1(9Z)/18:0/0:0); CDP-DG(14:0/14:1(9Z)); CDP-DG(18:0/22:0); CL(14:0/14:1(9Z)/18:0/22:0); Coenzyme A; Cytidine monophosphate; Cytidine triphosphate; Glycerol 3-phosphate; Glycerone phosphate; Hydrogen Ion; NADP; NADPH; PA(14:0/14:1(9Z)); PG(16:0/16:0); PGP(16:0/16:0); Palmityl-CoA; Phosphate; Pyrophosphate; Water

Description:
The biosynthesis of cardiolipin (CL) begins in the endoplasmic reticulum. Glycerone phosphate interacts with an NADPH resulting in the release of NADP and glycerol 3-phosphate. Glycerol 3-phosphate reacts with glycerol-3-phosphate O-acyltransferase resulting in the release of 1-acyl-sn-glycerol 3-phosphate (lysophosphatidic acid or LysoPA). The resulting compound reacts with an acyl-CoA via lysophosphatidate acyltransferase, resulting in the release of a phosphatidic acid (PA or 1,2-diacyl-sn-glycerol 3-phosphate). Phosphatidic acid is transported to the mitochondrial outer membrane. Once in, it gets transported into the mitochondrial inner membrane. The phosphatidic acid reacts with cytidine triphosphate through a phosphatidate cytidyltransferase resulting in the release of a CDP-diacylglycerol (CDP-DG). The resulting compound reacts with a glycerol 3-phosphate through a CDP-diacylglycerol-glycerol-3-phosphate 3-phosphatidyltransferase resulting in the release of cytidine monophosphate and phosphatidylglycerophosphate (PGP). PGP reacts with phosphatidylglycerophosphatase GEP4 resulting in the release of phosphatidylglycerol (PG). PG reacts with a CDP-DG through a cardiolipin synthase resulting in the release of CL and cytidine monophosphate. Cardiolipin remodelling begins with the removal of an acyl chain to form 1-monolysocardiolipin (1-MLCL) via the lipase Cld1p. This is followed by the enzyme Taz1p transferring an acyl chain from a phospholipid (e.g. phosphatidylcholine) to reform cardiolipin.